1163739.3 (emmamglass/PATHGENN): Purine metabolism
Organism: Helicobacter pylori Shi417
65 reactions and 57 genes.
The model file names no subsystems; reactions are grouped by the subsystem or pathway that their identifiers have in BiGG, VMH, KEGG or MetaCyc, so a group may be only a fragment of its pathway.
The model names genes by KEGG entries, such as hhp:HPSH112_01040. These are probably homologs, not this organism's own genes.

- IDP + ATP <=> ITP + ADP in the cytosol. ATP:IDP phosphotransferase (EC 2.7.4.6), encoded by hhp:HPSH112_01040.
- H2O + ITP => PPi + 2 H+ + IMP in the cytosol. Inosine 5'-triphosphate pyrophosphohydrolase (EC 3.6.1.-, 3.6.1.19, 3.6.1.8), encoded by hhm:BN341_17700.
- IMP + H2O <=> Inosine + Phosphate in the cytosol. 5'-AMP nucleotidase (EC 3.1.3.5, 3.1.3.99), encoded by tnr:Thena_1171 or hhq:HPSH169_04720.
- H2O + NAD + IMP <=> NADH + H+ + XMP in the cytosol. IMP dehydrogenase (EC 1.1.1.205), encoded by hhr:HPSH417_04015.
- H2O + XMP => Xanthosine + Phosphate in the cytosol. Xanthosine 5'-Phosphate Phosphohydrolase (EC 3.1.3.5), encoded by tnr:Thena_1171 or hhq:HPSH169_04720.
- ATP + NH3 + XMP => PPi + AMP + 3 H+ + GMP in the cytosol. Gmp Synthetase (EC 6.3.4.1, 6.3.5.2), encoded by hhr:HPSH417_04915.
- H2O + GMP <=> Guanosine + Phosphate in the cytosol. 5'-AMP nucleotidase (EC 3.1.3.5), encoded by tnr:Thena_1171 or hhq:HPSH169_04720.
- ATP + H+ + GMP <=> ADP + GDP in the cytosol. Guanylate Kinase (EC 2.7.4.8), encoded by hpa:HPAG1_0324.
- NADPH + 2 H+ + GMP => NADP + NH3 + IMP in the cytosol. Inosine-5'-Phosphate:Nadp+ Oxidoreductase (Aminating) (EC 1.6.6.8, 1.7.1.7), encoded by hhr:HPSH417_04175.
- GTP + L-Aspartate + IMP => Phosphate + GDP + 2 H+ + Adenylosuccinate in the cytosol. ADENYLOSUCCINATE-SYNTHASE-RXN (EC 6.3.4.4), encoded by hhr:HPSH417_01285.
- Adenylosuccinate <=> AMP + Fumarate in the cytosol. 6-N-(1,2-dicarboxyethyl)AMP AMP-lyase (EC 4.3.2.2), encoded by hhr:HPSH417_05255.
- SAICAR <=> AICAR + Fumarate in the cytosol. 6-N-(1,2-Dicarboxyethyl)Amp Amp-Lyase (EC 4.3.2.2), encoded by hhr:HPSH417_05255.
- H2O + ATP + L-Glutamine + XMP => PPi + AMP + L-Glutamate + 3 H+ + GMP in the cytosol. GMP synthase (EC 6.3.5.2), encoded by hhr:HPSH417_04915.
- =>. ATP:ADP phosphatransferase, encoded by hhp:HPSH112_01040. Closed in the default model.
- GDP + ATP <=> GTP + ADP in the cytosol. Gdp Phosphotransferase (EC 2.7.4.6), encoded by hhp:HPSH112_01040.
- dIDP + ATP <=> dITP + ADP in the cytosol. Atp:Didp Phosphotransferase (EC 2.7.4.6), encoded by hhp:HPSH112_01040.
- H2O + dITP => dIMP + PPi + 2 H+ in the cytosol. 2'-Deoxyinosine-5'-triphosphate pyrophosphohydrolase (EC 3.6.1.-, 3.6.1.19), encoded by hhm:BN341_17700.
- ATP + GTP <=> Guanosine 5'-triphosphate,3'-diphosphate + AMP + 2 H+ in the cytosol. Gtp Diphosphokinase (EC 2.7.6.5), encoded by hps:HPSH_02935.
- H2O + Guanosine 5'-triphosphate,3'-diphosphate => Phosphate + H+ + Guanosine 3',5'-bis(diphosphate) in the cytosol. Guanosine-5'-Triphosphate,3'-Diphosphate Pyrophosphatase (EC 3.6.1.11, 3.6.1.40), encoded by hhr:HPSH417_01405.
- Guanosine 3',5'-bis(diphosphate) + H2O => PPi + GDP in the cytosol. Guanosine-3',5'-bis(diphosphate) 3'-pyrophosphohydrolase (EC 3.1.7.2), encoded by hps:HPSH_02935.
- PRPP + XAN => XMP + PPi + H+ in the cytosol. Xmp:Pyrophosphate Phosphoribosyltransferase (EC 2.4.2.22, 2.4.2.8), encoded by hhr:HPSH417_03540.
- Guanine + PRPP => GMP + PPi + H+ in the cytosol. Diphosphate 5-Phospho-Alpha-D-Ribosyltransferase (EC 2.4.2.22, 2.4.2.7, 2.4.2.8), encoded by hhr:HPSH417_03540 or hpa:HPAG1_0551 or syf:Synpcc7942_2454.
- H2O + ATP => ADP + Phosphate + H+ in the cytosol. 3.6.4.9-RXN (EC 3.6.1.15, 3.6.1.3, 3.6.1.5), encoded by hhr:HPSH417_07335 or hhr:HPSH417_01880 or mmet:MCMEM_1767 or abt:ABED_0456.
- APS + PPi => Sulfate + ATP in the cytosol. Sulfate Adenylyltransferase (EC 2.7.7.4), encoded by ccoi:YSU_00810 or bra:BRADO1063 or ahu:A6A40_03165 or fla:SY85_11130 or cad:Curi_c25190 or pmob:HG718_01310.
- H2O + AMP => Adenosine + Phosphate in the cytosol. 5'-Nucleotidase (EC 3.1.3.5), encoded by tnr:Thena_1171 or hhq:HPSH169_04720.
- Phosphate + Adenosine <=> Adenine + Ribose 1-phosphate in the cytosol. Purine Nucleoside Phosphorylase (EC 2.4.2.1), encoded by grl:LPB144_01320 or hhr:HPSH417_05770.
- Adenine + PRPP => PPi + AMP + H+ in the cytosol. ADENPRIBOSYLTRAN-RXN (EC 2.4.2.7, 2.4.2.8), encoded by hpa:HPAG1_0551 or syf:Synpcc7942_2454.
- Adenine + deoxyribose-1-phosphate => Phosphate + Deoxyadenosine in the cytosol. Deoxyadenosine:orthophosphate ribosyltransferase (EC 2.4.2.1), encoded by grl:LPB144_01320 or hhr:HPSH417_05770.
- HYXN + Ribose 1-phosphate => Phosphate + Inosine in the cytosol. Inosine:Phosphate Alpha-D-Ribosyltransferase (EC 2.4.2.1, 2.4.2.15), encoded by grl:LPB144_01320 or hhr:HPSH417_05770.
- XAN + Ribose 1-phosphate => Phosphate + Xanthosine in the cytosol. Xanthosine:Orthophosphate Ribosyltransferase (EC 2.4.2.-, 2.4.2.1), encoded by grl:LPB144_01320 or hhr:HPSH417_05770.
- Guanine + Ribose 1-phosphate => Phosphate + Guanosine in the cytosol. Purine Nucleoside Phosphorylase (EC 2.4.2.1, 2.4.2.15), encoded by grl:LPB144_01320 or hhr:HPSH417_05770.
- dAMP + H2O => Deoxyadenosine + Phosphate in the cytosol. 2'-Deoxyadenosine 5'-monophosphate phosphohydrolase (EC 3.1.3.5), encoded by tnr:Thena_1171 or hhq:HPSH169_04720 or hsd:SD1D_2073.
- (S)-(+)-allantoin + H2O => Allantoate + H+ in the cytosol. Allantoinase (EC 3.5.2.5), encoded by elq:Ga0102493_11601.
- 5-Amino-4-imidazolecarboxyamide + PRPP => AICAR + PPi + H+ in the cytosol. 1-(5'-Phosphoribosyl)-5-Amino-4-Imidazolecarboxamide:Pyrophosphate Phosphoribosyltransferase (EC 2.4.2.7), encoded by hpa:HPAG1_0551 or syf:Synpcc7942_2454.
- PPi => dATP in the cytosol. Deoxyadenosine 5'-Triphosphate:Dna Deoxynucleotidyltransferase (Dna-Directed) (EC 2.7.7.7), encoded by hhr:HPSH417_06035 or bpf:BpOF4_08055 or hhr:HPSH417_02125 or sta:STHERM_c22350 or hhr:HPSH417_07740 or hhr:HPSH417_07160 or hhr:HPSH417_02385 or ncn:BZZ01_21415 or hhr:HPSH417_07105 or rgn:RGna_12450 or rub:GBA63_16850 or hhr:HPSH417_06125 or hhr:HPSH417_03440.
- dADP + ATP <=> dATP + ADP in the cytosol. Dadp Phosphotransferase (EC 2.7.4.6), encoded by hhp:HPSH112_01040.
- PPi => dGTP in the cytosol. Deoxyguanosine 5'-Triphosphate:Dna Deoxynucleotidyltransferase (Dna-Directed) (EC 2.7.7.7), encoded by hhr:HPSH417_06035 or bpf:BpOF4_08055 or hhr:HPSH417_02125 or sta:STHERM_c22350 or hhr:HPSH417_07740 or hhr:HPSH417_07160 or hhr:HPSH417_02385 or ncn:BZZ01_21415 or hhr:HPSH417_07105 or rgn:RGna_12450 or rub:GBA63_16850 or hhr:HPSH417_06125 or hhr:HPSH417_03440.
- dGDP + ATP <=> dGTP + ADP in the cytosol. Dgdp Phosphotransferase (EC 2.7.4.6), encoded by hhp:HPSH112_01040.
- H2O + dGTP => PPi + 2 H+ + dGMP in the cytosol. 2'-Deoxyguanosine 5'-triphosphate diphosphohydrolase (EC 3.6.1.-, 3.6.1.19), encoded by hhm:BN341_17700.
- dGMP + H2O => Deoxyguanosine + Phosphate in the cytosol. 2'-Deoxyguanosine 5'-monophosphate phosphohydrolase (EC 3.1.3.5), encoded by tnr:Thena_1171 or hhq:HPSH169_04720 or hsd:SD1D_2073.
- ATP + H+ + dGMP <=> ADP + dGDP in the cytosol. Dgmp Phosphotransferase (EC 2.7.4.12, 2.7.4.8), encoded by hpa:HPAG1_0324.
- GDP + trdrd <=> H2O + dGDP + trdox in the cytosol. 2'-Deoxyguanosine 5'-diphosphate:oxidized-thioredoxin (EC 1.17.4.1), encoded by hps:HPSH_05595 or hhr:HPSH417_03265.
- ADP + trdrd <=> H2O + dADP + trdox in the cytosol. 2'-Deoxyadenosine 5'-diphosphate:oxidized-thioredoxin (EC 1.17.4.1), encoded by hps:HPSH_05595 or hhr:HPSH417_03265.
- ATP + H+ + dAMP <=> ADP + dADP in the cytosol. Atp:Damp Phosphotransferase (EC 2.7.4.11, 2.7.4.3), encoded by hhr:HPSH417_02975.
- ATP + APS <=> 3-phosphoadenylylsulfate + ADP + H+ in the cytosol. Adenylylsulfate Kinase (EC 2.7.1.25), encoded by bra:BRADO1063 or ahu:A6A40_03165 or cad:Curi_c25190 or pmob:HG718_01310.
- PPi => ATP in the cytosol. AMP polynucleotidylexotransferase (EC 2.7.7.19, 2.7.7.48, 2.7.7.6), encoded by hhr:HPSH417_05870 or hhr:HPSH417_06350 or hps:HPSH_02930.
- PPi => GTP in the cytosol. Gtp:Rna Guanylyltransferase (Dna-Directed) (EC 2.7.7.48, 2.7.7.6), encoded by hhr:HPSH417_05870 or hhr:HPSH417_06350 or hps:HPSH_02930.
- XTP + H2O => PPi + 2 H+ + XMP in the cytosol. XTP pyrophosphohydrolase (EC 3.6.1.-, 3.6.1.19, 3.6.1.66), encoded by hhm:BN341_17700.
- H2O + GTP => PPi + 2 H+ + GMP in the cytosol. GTP diphosphohydrolase (diphosphate-forming) (EC 3.6.1.19, 3.6.1.8), encoded by hhm:BN341_17700.
- ATP + AMP + H+ <=> 2 ADP in the cytosol. Adenylokinase (EC 2.7.4.3), encoded by hhr:HPSH417_02975.
- ADPribose + H2O => ribose-5-phosphate + AMP + 2 H+ in the cytosol. Adp-Ribose Pyrophosphatase (EC 3.6.1.-, 3.6.1.13, 3.6.1.21), encoded by ndo:DDD_3093.
- ATP => cAMP + PPi + H+ in the cytosol. Adenylate Cyclase, Nucleus (EC 4.6.1.1), encoded by lep:Lepto7376_4199 or oni:Osc7112_4342.
- H2O + cAMP => AMP + H+ in the cytosol. Adenosine 3',5'-Phosphate 5'-Nucleotidohydrolase, Nucleus (EC 3.1.4.17, 3.1.4.53), encoded by nga:Ngar_c25140.
- GTP => cGMP + PPi + H+ in the cytosol. Guanylate Cyclase, Nucleus (EC 4.6.1.1, 4.6.1.2), encoded by lep:Lepto7376_4199 or oni:Osc7112_4342.
- Phosphate => GDP in the cytosol. Polyribonucleotide:Phosphate Guanylyltransferase (EC 2.7.7.8), encoded by hhr:HPSH417_05955.
- Phosphate => ADP in the cytosol. Polyribonucleotide:Phosphate Adenylyltransferase (EC 2.7.7.8), encoded by hhr:HPSH417_05955.
- 2',3'-Cyclic GMP + H2O <=> Gp + H+ in the cytosol. 2',3'-Cyclic GMP 3'-nucleotidohydrolase (EC 3.1.4.16), encoded by hhr:HPSH417_00500.
- H2O + Gp => Phosphate + Guanosine in the cytosol. 3'-nucleotidase (GMP) (EC 3.1.3.6), encoded by hhr:HPSH417_00500.
- 2',3'-Cyclic AMP + H2O <=> 3'-AMP + H+ in the cytosol. 2',3'-Cyclic AMP 3'-nucleotidohydrolase (EC 3.1.4.16), encoded by hhr:HPSH417_00500.
- H2O + 3'-AMP => Phosphate + Adenosine in the cytosol. 3'-Adenosine monophosphate phosphohydrolase (EC 3.1.3.6), encoded by hhr:HPSH417_00500.
- ATP + APS => AppppA + Sulfate + H+ in the cytosol. APS:ATP adenylyltransferase (EC 2.7.7.53), encoded by trl:A3L10_05800 or hhr:HPSH417_03570.
- ATP + ADP => Phosphate + H+ + AppppA in the cytosol. ADP:ATP adenylyltransferase (EC 2.7.7.53), encoded by trl:A3L10_05800 or hhr:HPSH417_03570.
- Guanine + deoxyribose-1-phosphate => Phosphate + Deoxyguanosine in the cytosol. Deoxyguanosine:orthophosphate ribosyltransferase (EC 2.4.2.1, 2.4.2.4), encoded by grl:LPB144_01320 or hhr:HPSH417_05770.
- HYXN + deoxyribose-1-phosphate => Deoxyinosine + Phosphate in the cytosol. Deoxyinosine:orthophosphate ribosyltransferase (EC 2.4.2.1, 2.4.2.4), encoded by grl:LPB144_01320 or hhr:HPSH417_05770.
- 5-Phosphoribosylamine + ATP + Glycine => GAR + ADP + Phosphate + H+ in the cytosol. Phosphoribosylglycinamide Synthetase (EC 6.3.4.13), encoded by hhr:HPSH417_05975.

Genes: hhp:HPSH112_01040, hps:HPSH_02935, hhr:HPSH417_03540, hpa:HPAG1_0551, syf:Synpcc7942_2454, hhr:HPSH417_07335, hhr:HPSH417_01880, mmet:MCMEM_1767, abt:ABED_0456, ccoi:YSU_00810, bra:BRADO1063, ahu:A6A40_03165, fla:SY85_11130, cad:Curi_c25190, pmob:HG718_01310, tnr:Thena_1171, hhq:HPSH169_04720, hsd:SD1D_2073, elq:Ga0102493_11601, hhr:HPSH417_05255, hhr:HPSH417_06035, bpf:BpOF4_08055, hhr:HPSH417_02125, sta:STHERM_c22350, hhr:HPSH417_07740, hhr:HPSH417_07160, hhr:HPSH417_02385, ncn:BZZ01_21415, hhr:HPSH417_07105, rgn:RGna_12450, rub:GBA63_16850, hhr:HPSH417_06125, hhr:HPSH417_03440, hhr:HPSH417_05870, hhr:HPSH417_06350, hps:HPSH_02930, hhr:HPSH417_01405, hhr:HPSH417_04015, hhm:BN341_17700, hhr:HPSH417_02975, ndo:DDD_3093, hhr:HPSH417_01285, lep:Lepto7376_4199, oni:Osc7112_4342, hhr:HPSH417_05955, hps:HPSH_05595, hhr:HPSH417_03265, nga:Ngar_c25140, hhr:HPSH417_00500, trl:A3L10_05800, hhr:HPSH417_03570, hpa:HPAG1_0324, hhr:HPSH417_04915, hhr:HPSH417_04175, grl:LPB144_01320, hhr:HPSH417_05770, hhr:HPSH417_05975